Lactobacillus rhamnosus strain 769_LRHA (Tjmoutinho/Lactobacillus): Alanine, aspartate and glutamate metabolism
Organism: Lacticaseibacillus rhamnosus
12 reactions and 13 genes.
The model file names no subsystems; reactions are grouped by the subsystem or pathway that their identifiers have in BiGG, VMH, KEGG or MetaCyc, so a group may be only a fragment of its pathway.

1. Succinate-semialdehyde:NADP+ oxidoreductase, EC 1.2.1.16, 1.2.1.79
   H2O + NADP + 4-Oxobutanoate → NADPH + Succinate + 2 H+  (cytosol)
   Genes: 47715__SBML_DOToSBML_DOT__peg_._528

2. N-Acetyl-L-aspartate amidohydrolase, EC 3.5.1.15
   H2O + N-Acetyl-L-aspartate ⇌ Acetate + L-Aspartate  (cytosol)
   Genes: 47715__SBML_DOToSBML_DOT__peg_._1982

3. L-Aspartate:2-oxoglutarate aminotransferase, EC 2.6.1.1
   2-Oxoglutarate + L-Aspartate ⇌ L-Glutamate + Oxaloacetate  (cytosol)
   Genes: 47715__SBML_DOToSBML_DOT__peg_._173 or 47715__SBML_DOToSBML_DOT__peg_._2109

4. L-Glutamate:ammonia ligase (ADP-forming), EC 6.3.1.2
   ATP + NH3 + L-Glutamate → ADP + Phosphate + L-Glutamine + H+  (cytosol)
   Genes: 47715__SBML_DOToSBML_DOT__peg_._1710

5. L-Glutamate:NADP+ oxidoreductase (transaminating), EC 1.4.1.13
   NADP + 2 L-Glutamate ⇌ NADPH + 2-Oxoglutarate + L-Glutamine + H+  (cytosol)
   Genes: 47715__SBML_DOToSBML_DOT__peg_._1370 and 47715__SBML_DOToSBML_DOT__peg_._1371

6. L-Glutamate:NADP+ oxidoreductase (deaminating), EC 1.4.1.3, 1.4.1.4
   H2O + NADP + L-Glutamate ⇌ NADPH + NH3 + 2-Oxoglutarate + H+  (cytosol)
   Genes: 47715__SBML_DOToSBML_DOT__peg_._571

7. L-Citrulline:L-aspartate ligase (AMP-forming), EC 6.3.4.5
   ATP + L-Aspartate + Citrulline ⇌ PPi + AMP + 2 H+ + L-Argininosuccinate  (cytosol)
   Genes: 47715__SBML_DOToSBML_DOT__peg_._2658

8. 2-(Nomega-L-arginino)succinate arginine-lyase (fumarate-forming), EC 4.3.2.1
   L-Argininosuccinate ⇌ L-Arginine + Fumarate  (cytosol)
   Genes: 47715__SBML_DOToSBML_DOT__peg_._2659

9. L-Aspartate ammonia-lyase, EC 3.5.1.38, 4.3.1.1
   L-Aspartate ⇌ NH3 + Fumarate  (cytosol)
   Genes: 47715__SBML_DOToSBML_DOT__peg_._3013

10. Succinate-semialdehyde:NAD+ oxidoreductase, EC 1.2.1.16, 1.2.1.24
   H2O + NAD + 4-Oxobutanoate → NADH + Succinate + 2 H+  (cytosol)
   Genes: 47715__SBML_DOToSBML_DOT__peg_._528

11. Carbon-dioxide:ammonia ligase (ADP-forming,carbamate-phosphorylating), EC 6.3.4.16, 6.3.4.16-
   H2O + 2 ATP + CO2 + NH3 ⇌ 2 ADP + Phosphate + 3 H+ + Carbamoylphosphate  (cytosol)
   Genes: 47715__SBML_DOToSBML_DOT__peg_._248

12. L-Asparagine amidohydrolase, EC 3.5.1.1, 3.5.1.38
   H2O + L-Asparagine → NH3 + L-Aspartate  (cytosol)
   Genes: 47715__SBML_DOToSBML_DOT__peg_._2575

Genes: 47715__SBML_DOToSBML_DOT__peg_._528, 47715__SBML_DOToSBML_DOT__peg_._2659, 47715__SBML_DOToSBML_DOT__peg_._1982, 47715__SBML_DOToSBML_DOT__peg_._1710, 47715__SBML_DOToSBML_DOT__peg_._248, 47715__SBML_DOToSBML_DOT__peg_._571, 47715__SBML_DOToSBML_DOT__peg_._173, 47715__SBML_DOToSBML_DOT__peg_._2109, 47715__SBML_DOToSBML_DOT__peg_._2658, 47715__SBML_DOToSBML_DOT__peg_._1370, 47715__SBML_DOToSBML_DOT__peg_._1371, 47715__SBML_DOToSBML_DOT__peg_._2575, 47715__SBML_DOToSBML_DOT__peg_._3013